Atrazine degradation in Helicobacter pylori ELS37
Subsystem of Path2Models BMID000000141035, a genome-scale metabolic model of Helicobacter pylori ELS37. It holds 1 reaction and 2 genes.
The model assigns no subsystems; reactions are grouped by the KEGG pathway of their KEGG reaction, so a group may be only a fragment of its pathway. Arrows are two-way because the pipeline did not curate directions.

1. Urea amidohydrolase (MNXR5297_i), EC 3.5.1.5
   2 H(+) + urea + H2O <=> CO(2) + 2 NH4(+)  (intracellular)
   Genes: HPELS_00370 or HPELS_00375
   KEGG R00131

Genes: HPELS_00370, HPELS_00375